One carbon pool by folate - Sorangium cellulosum So ce56
KEGG pathway scl00670
Organism: Sorangium cellulosum So ce56 (Prokaryotes > Bacteria > Myxococcota > Sorangium)
Genes are placed on KEGG's reference pathway by orthology. The organism may not use every step.
Class: Metabolism > Metabolism of cofactors and vitamins

[Cysteine biosynthesis, homocysteine + serine => cysteine (module M00338, complete in this genome)]
1) L-Serine + L-Homocysteine => L-Cystathionine. L-Serine + L-Homocysteine <=> L-Cystathionine + H2O (R01290, EC 4.2.1.22). Catalysed by cystathionine beta-synthase: sce0438, cysB (sce8782).
2) L-Cystathionine => L-Cysteine. L-Cystathionine + H2O <=> L-Cysteine + Ammonia + 2-Oxobutanoate (R01001, EC 4.4.1.1). Catalysed by cystathionine gamma-lyase: metB1 (sce6169).

[Methionine degradation (module M00035, partly present)]
1) L-Methionine => S-Adenosyl-L-methionine. Orthophosphate + Diphosphate + S-Adenosyl-L-methionine <=> ATP + L-Methionine + H2O (R00177, EC 2.5.1.6). Catalysed by S-adenosylmethionine synthetase: metK (sce7312).
2) S-Adenosyl-L-methionine => S-Adenosyl-L-homocysteine. Reaction R04858. No gene is listed for this step.
3) S-Adenosyl-L-homocysteine => L-Homocysteine. S-Adenosyl-L-homocysteine + H2O <=> Adenosine + L-Homocysteine (R00192, EC 3.13.2.1). Catalysed by adenosylhomocysteinase: ahcY (sce2963).
4) L-Serine + L-Homocysteine => L-Cystathionine. Reaction R01290 (sce0438, cysB), as in step 1 of module M00338.

[C1-unit interconversion, prokaryotes (module M00140, partly present)]
1) Tetrahydrofolate <=> 5,10-Methylenetetrahydrofolate. 5,10-Methylenetetrahydrofolate + Glycine + H2O <=> Tetrahydrofolate + L-Serine (R00945, EC 2.1.2.1). Catalysed by glycine hydroxymethyltransferase: glyA (sce6587).
2) 5,10-Methylenetetrahydrofolate <=> 5,10-Methenyltetrahydrofolate. 5,10-Methylenetetrahydrofolate + NADP+ <=> 5,10-Methenyltetrahydrofolate + NADPH (R01220, EC 1.5.1.5). Catalysed by methylenetetrahydrofolate dehydrogenase (NADP+) / methenyltetrahydrofolate cyclohydrolase: folD1 (sce3713), folD2 (sce4073).
3) 5,10-Methenyltetrahydrofolate <=> 10-Formyltetrahydrofolate. 5,10-Methenyltetrahydrofolate + H2O <=> 10-Formyltetrahydrofolate + H+ (R01655, EC 3.5.4.9). Catalysed by methylenetetrahydrofolate dehydrogenase (NADP+) / methenyltetrahydrofolate cyclohydrolase: folD1, folD2.
4) 10-Formyltetrahydrofolate <=> Tetrahydrofolate. Reaction R00943. No gene is listed for this step.

[Further reactions]
* 5-Methyltetrahydrofolate <=> Tetrahydrofolate. 5-Methyltetrahydrofolate + L-Homocysteine <=> Tetrahydrofolate + L-Methionine (R00946, EC 2.1.1.13). Catalysed by 5-methyltetrahydrofolate--homocysteine methyltransferase: metH1 (sce5871), metH2 (sce7733); methionine synthase / methylenetetrahydrofolate reductase (NADH): sce8634.
* Tetrahydrofolate <=> 5,10-Methylenetetrahydrofolate. [Protein]-S8-aminomethyldihydrolipoyllysine + Tetrahydrofolate <=> Dihydrolipoylprotein + 5,10-Methylenetetrahydrofolate + Ammonia (R04125, EC 2.1.2.10). Catalysed by glycine cleavage system T protein (aminomethyltransferase): gcvT1 (sce2014).
* 5,10-Methylenetetrahydrofolate => 5-Methyltetrahydrofolate. 5-Methyltetrahydrofolate + NAD+ <=> 5,10-Methylenetetrahydrofolate + NADH + H+ (R07168, EC 1.5.1.54). Catalysed by methylenetetrahydrofolate reductase (NADH): sce8996; methionine synthase / methylenetetrahydrofolate reductase (NADH): sce8634.
* 5,10-Methenyltetrahydrofolate => Folinic acid. Folinic acid <=> 5,10-Methenyltetrahydrofolate + H2O (R02300, EC 2.1.2.10). Catalysed by glycine cleavage system T protein (aminomethyltransferase): gcvT1.
* Folinic acid => 5,10-Methenyltetrahydrofolate. ATP + Folinic acid + H+ <=> ADP + Orthophosphate + 5,10-Methenyltetrahydrofolate (R02301, EC 6.3.3.2). Catalysed by 5-formyltetrahydrofolate cyclo-ligase: sce6977.
* 5,10-Methenyltetrahydrofolate => Tetrahydrofolate. 5'-Phosphoribosylglycinamide + 5,10-Methenyltetrahydrofolate + H2O <=> 5'-Phosphoribosyl-N-formylglycinamide + Tetrahydrofolate (R04326, EC 2.1.2.2). Catalysed by phosphoribosylglycinamide formyltransferase 1: purN (sce8521).
* 10-Formyltetrahydrofolate => Tetrahydrofolate. 10-Formyltetrahydrofolate + H2O <=> Formate + Tetrahydrofolate (R00944, EC 3.5.1.10). Catalysed by formyltetrahydrofolate deformylase: purU (sce0494).
* 10-Formyltetrahydrofolate <=> Tetrahydrofolate. 10-Formyltetrahydrofolate + 5'-Phosphoribosylglycinamide <=> Tetrahydrofolate + 5'-Phosphoribosyl-N-formylglycinamide (R04325, EC 2.1.2.2). Catalysed by phosphoribosylglycinamide formyltransferase 1: purN.
* 10-Formyltetrahydrofolate <=> Tetrahydrofolate. 10-Formyltetrahydrofolate + 1-(5'-Phosphoribosyl)-5-amino-4-imidazolecarboxamide <=> Tetrahydrofolate + 1-(5'-Phosphoribosyl)-5-formamido-4-imidazolecarboxamide (R04560, EC 2.1.2.3). Catalysed by phosphoribosylaminoimidazolecarboxamide formyltransferase / IMP cyclohydrolase: purH (sce3150).

[Other genes on the map]
* gcvP1 (sce2012): Glycine dehydrogenase (decarboxylating) [K00282; EC 1.4.4.2]
* gcvP2 (sce9164): Glycine dehydrogenase (decarboxylating) [K00283; EC 1.4.4.2]
* pdhD (sce8000): pyruvate dehydrogenase E3 (dihydrolipoamide dehydrogenase) [K00382; EC 1.8.1.4]
* sce2013: glycine cleavage system protein H homologue [K02437]

[Modules complete in this genome]
* Cysteine biosynthesis, homocysteine + serine => cysteine (M00338)
* Glycine cleavage system (M00621)
